Alanine, aspartate and glutamate metabolism in Thermoanaerobacter wiegelii Rt8.B1
Subsystem of Path2Models BMID000000141613, a genome-scale metabolic model of Thermoanaerobacter wiegelii Rt8.B1. It holds 23 reactions and 25 genes.
The model assigns no subsystems; reactions are grouped by the KEGG pathway of their KEGG reaction, so a group may be only a fragment of its pathway. Arrows are two-way because the pipeline did not curate directions.

1. 5-phosphoribosylamine:diphosphate phospho-alpha-D-ribosyltransferase (glutamate-amidating) (MNXR55597_i), EC 2.4.2.14
   H2O + L-glutamine zwitterion + 5-phosphoribosyl diphosphate <-> diphosphate(3-) + 5-phosphonato-D-ribosylaminium(1-) + L-glutamate  (intracellular)
   Genes: Thewi_0674

2. hydrogen-carbonate:L-glutamine amido-ligase (ADP-forming, carbamate-phosphorylating) (MNXR33037_i), EC 6.3.5.5
   H2O + 2 ATP + L-glutamine zwitterion + bicarbonate <-> 2 H(+) + carbamoyl phosphate(2-) + 2 ADP + L-glutamate + phosphate  (intracellular)
   Genes: Thewi_2508 or Thewi_2509

3. carbamoyl-phosphate:L-aspartate carbamoyltransferase (MNXR856_i), EC 2.1.3.2
   H(+) + N-carbamoyl-L-aspartate(2-) + phosphate <-> carbamoyl phosphate(2-) + L-aspartate(1-)  (intracellular)
   Genes: Thewi_1485

4. IMP:L-aspartate ligase (GDP-forming) (MNXR54990_i), EC 6.3.4.4
   H(+) + IMP(2-) + L-aspartate(1-) + GTP <-> 2 H(+) + GDP(2-) + N(6)-(1,2-dicarboxylatoethyl)-AMP(4-) + phosphate  (intracellular)
   Genes: Thewi_2668

5. N6-(1,2-dicarboxyethyl)AMP AMP-lyase (fumarate-forming) (MNXR514_i), EC 4.3.2.2
   AMP + fumarate(2-) <-> N(6)-(1,2-dicarboxylatoethyl)-AMP(4-)  (intracellular)
   Genes: Thewi_1322

6. L-aspartate:L-glutamine amido-ligase (AMP-forming) (MNXR33036_i), EC 6.3.5.4
   H2O + ATP + L-glutamine zwitterion + L-aspartate(1-) <-> H(+) + diphosphate(3-) + AMP + L-asparagine zwitterion + L-glutamate  (intracellular)
   Genes: Thewi_0579 or Thewi_1014 or Thewi_1051 or Thewi_0645 or Thewi_1978 or Thewi_2520

7. L-Asparagine amidohydrolase (MNXR842_i), EC 3.5.1.1, 3.5.1.38, 3.5.5.4
   NH4(+) + L-aspartate(1-) <-> L-asparagine zwitterion + H2O  (intracellular)
   Genes: Thewi_1051 or Thewi_0579 or Thewi_1014

8. L-aspartate:ammonia ligase (AMP-forming) (MNXR844_i), EC 6.3.1.1, 6.3.5.4
   H(+) + diphosphate(3-) + AMP + L-asparagine zwitterion <-> NH4(+) + ATP + L-aspartate(1-)  (intracellular)
   Genes: Thewi_0579 or Thewi_1014 or Thewi_1051

9. L-Aspartate:2-oxoglutarate aminotransferase (MNXR32641_i), EC 2.6.1.1
   oxaloacetate + L-glutamate <-> 2-oxoglutarate + L-aspartate(1-)  (intracellular)
   Genes: Thewi_1323

10. L-Glutamate:NADP+ oxidoreductase (transaminating) (MNXR31609_i), EC 1.4.1.13
   H(+) + 2-oxoglutarate + L-glutamine zwitterion + NADPH <-> NADP(+) + 2 L-glutamate  (intracellular)
   Genes: Thewi_0645 or Thewi_1978 or Thewi_2520 or Thewi_1299 or Thewi_1323 or Thewi_0579 or Thewi_1014

11. L-glutamate:NAD+ oxidoreductase (transaminating) (MNXR31608_i), EC 1.4.1.14
   H(+) + NADH(2-) + 2-oxoglutarate + L-glutamine zwitterion <-> NAD(+) + 2 L-glutamate  (intracellular)
   Genes: Thewi_0645 or Thewi_1978 or Thewi_2520 or Thewi_1299 or Thewi_1323 or Thewi_0579 or Thewi_1014

12. L-glutamate:NAD+ oxidoreductase (deaminating) (MNXR32818_i), EC 1.4.1.2, 1.4.1.3, 1.4.1.4
   H2O + NAD(+) + L-glutamate <-> H(+) + NADH(2-) + NH4(+) + 2-oxoglutarate  (intracellular)
   Genes: Thewi_1299 or Thewi_0645 or Thewi_1323 or Thewi_1978 or Thewi_2520

13. L-Glutamate:NADP+ oxidoreductase (deaminating) (MNXR33333_i), EC 1.4.1.13, 1.4.1.2, 1.4.1.3, 1.4.1.4
   H2O + NADP(+) + L-glutamate <-> H(+) + NH4(+) + 2-oxoglutarate + NADPH  (intracellular)
   Genes: Thewi_0645 or Thewi_1299 or Thewi_1323 or Thewi_1978 or Thewi_2520

14. L-Alanine:2-oxoglutarate aminotransferase (MNXR32635_i), EC 2.6.1.2
   pyruvate + L-glutamate <-> 2-oxoglutarate + L-alanine zwitterion  (intracellular)
   Genes: Thewi_0167 or Thewi_0731 or Thewi_1323

15. L-Alanine:NAD+ oxidoreductase (deaminating) (MNXR621_i), EC 1.4.1.1
   H2O + L-alanine zwitterion + NAD(+) <-> H(+) + NADH(2-) + NH4(+) + pyruvate  (intracellular)
   Genes: Thewi_0167 or Thewi_0731

16. L-Glutamate:ammonia ligase (ADP-forming) (MNXR32767_i), EC 6.3.1.2
   H(+) + L-glutamine zwitterion + ADP + phosphate <-> NH4(+) + ATP + L-glutamate  (intracellular)
   Genes: Thewi_0713 or Thewi_0922

17. L-glutamine:D-fructose-6-phosphate isomerase (deaminating) (MNXR37162_i), EC 2.6.1.16
   L-glutamine zwitterion + beta-D-fructofuranose 6-phosphate(2-) <-> 2-ammonio-2-deoxy-D-glucopyranose 6-phosphate(1-) + L-glutamate  (intracellular)
   Genes: Thewi_0369 or Thewi_2175 or Thewi_1124 or Thewi_1667

18. L-Glutamine amidohydrolase (MNXR32746_i), EC 1.4.1.13, 1.4.7.1, 3.5.1.2, 3.5.1.38, 4.3.3.6, 6.3.5.4, 6.3.5.5
   H2O + L-glutamine zwitterion <-> NH4(+) + L-glutamate  (intracellular)
   Genes: Thewi_0713 or Thewi_0922

19. Carbon-dioxide:ammonia ligase (ADP-forming,carbamate-phosphorylating) (MNXR6370_i), EC 6.3.4.16
   3 H(+) + carbamoyl phosphate(2-) + 2 ADP + phosphate <-> CO(2) + NH4(+) + H2O + 2 ATP  (intracellular)
   Genes: Thewi_0604

20. L-Alanine:glyoxylate aminotransferase (MNXR574_i), EC 2.6.1.44
   pyruvate + glycine <-> L-alanine zwitterion + glyoxylate  (intracellular)
   Genes: Thewi_0167 or Thewi_0731

21. L-alanine:oxaloacetate aminotransferase (MNXR14595_i), EC 2.6.1.12
   pyruvate + L-aspartate(1-) <-> L-alanine zwitterion + oxaloacetate  (intracellular)
   Genes: Thewi_0167 or Thewi_0731

22. L-Citrulline:L-aspartate ligase (AMP-forming) (MNXR783_i), EC 6.3.4.5
   H(+) + diphosphate(3-) + AMP + (N(omega)-L-arginino)succinate(1-) <-> L-citrulline zwitterion + ATP + L-aspartate(1-)  (intracellular)
   Genes: Thewi_2507

23. 2-(Nomega-L-arginino)succinate arginine-lyase (fumarate-forming) (MNXR782_i), EC 4.3.2.1
   L-argininium(1+) + fumarate(2-) <-> (N(omega)-L-arginino)succinate(1-)  (intracellular)
   Genes: Thewi_2506